One subsystem of P1_H11 (Mvgnu/glyclact), a genome-scale metabolic model of an organism or community that the file does not name: 3 reactions and 7 genes.
The model file names no subsystems; reactions are grouped by the subsystem or pathway that their identifiers have in BiGG, VMH, KEGG or MetaCyc, so a group may be only a fragment of its pathway.

- Cellobiose [extracellular space] + 2 H+ [cytosol] + Phosphoenolpyruvate [cytosol] → Cellobiose 6 phosphate C12H21O14P [cytosol] + Pyruvate [cytosol]. CELLBpts_2, encoded by NHGGOKFI_01413 or NHGGOKFI_01795 or (NHGGOKFI_00898 and NHGGOKFI_01794) or (NHGGOKFI_00898 and NHGGOKFI_03152).
- Alpha D-glucose [extracellular space] + Phosphoenolpyruvate [cytosol] → Alpha-D-glucose 6 phosphate [cytosol] + Pyruvate [cytosol]. GLCADpts, encoded by NHGGOKFI_02787 or NHGGOKFI_03564.
- H2O [cytosol] + Phosphoenolpyruvate [cytosol] + UDP-N-acetyl-3-O-(1-carboxyvinyl)-D-glucosamine [extracellular space] → 3 H+ [cytosol] + Phosphate [cytosol] + Pyruvate [cytosol] + UDP-N-acetyl-3-O-(1-carboxyvinyl)-D-glucosamine [cytosol]. UACCpts, no gene assigned.

Genes: NHGGOKFI_01413, NHGGOKFI_01795, NHGGOKFI_00898, NHGGOKFI_01794, NHGGOKFI_03152, NHGGOKFI_02787, NHGGOKFI_03564

Subsystem: PEP-dependent transporter